One subsystem of 93061.132 (emmamglass/PATHGENN), a genome-scale metabolic model of Staphylococcus aureus subsp. aureus NCTC 8325: 6 reactions and 6 genes.
The model file names no subsystems; reactions are grouped by the subsystem or pathway that their identifiers have in BiGG, VMH, KEGG or MetaCyc, so a group may be only a fragment of its pathway.
The model names genes by KEGG entries, such as sau:SA2211. These are probably homologs, not this organism's own genes.

reaction | equation | compartment | EC | gene rule | PMID
6-Carboxyhyxanoate:CoA ligase (AMP-forming) | Pimelate + ATP + CoA → Pimeloyl-CoA + PPi + AMP + H+ | cytosol | 6.2.1.14 | sau:SA2211 | -
6-Carboxyhexanoyl-Coa:L-Alanine C-Carboxyhexanoyltransferase (Decarboxylating) | L-Alanine + H+ + Pimeloyl-CoA ⇌ 8-Amino-7-oxononanoate + CoA + CO2 | cytosol | 2.3.1.47 | sac:SACOL2425 | -
7,8-diaminonanoate transaminase | 8-Amino-7-oxononanoate + S-Adenosyl-L-methionine ⇌ 7-8-Diaminononanoate + S-Adenosyl-4-methylthio-2-oxobutanoate | cytosol | 2.6.1.62 | sac:SACOL2427 | -
7,8-Diaminononanoate:carbon-dioxide cyclo-ligase | ATP + CO2 + 7-8-Diaminononanoate → Dethiobiotin + ADP + Phosphate + 3 H+ | cytosol | 6.3.3.3 | sac:SACOL2428 or sgl:SG1466 | -
Biotin:CoA ligase (AMP-forming) | BIOT + ATP → Biotinyl-5-AMP + PPi | cytosol | 6.2.1.11, 6.3.4.10, 6.3.4.11 | sao:SAOUHSC_01473 | -
Biotinyl-5'-AMP:apo-[carboxylase] ligase (AMP-forming) | Apo-[carboxylase] + Biotinyl-5-AMP ⇌ AMP + 2 H+ + Holo-[carboxylase] | cytosol | 6.3.4.10, 6.3.4.11, 6.3.4.15 | sao:SAOUHSC_01473 | -

Genes: sac:SACOL2427, sau:SA2211, sao:SAOUHSC_01473, sac:SACOL2428, sgl:SG1466, sac:SACOL2425

Subsystem: Biotin metabolism